One subsystem of Path2Models BMID000000140721, a genome-scale metabolic model of Shigella flexneri serotype 5b (strain 8401): 10 reactions and 16 genes.
The model assigns no subsystems; reactions are grouped by the KEGG pathway of their KEGG reaction, so a group may be only a fragment of its pathway. Arrows are two-way because the pipeline did not curate directions.

1. 1-(5-phospho-D-ribosyl)-ATP:diphosphate phospho-alpha-D-ribosyl-transferase, EC 2.4.2.17
   ATP + 5-phosphoribosyl diphosphate <-> diphosphate(3-) + 1-(5-phospho-D-ribosyl)-ATP  (intracellular)
   Genes: SFV_2079 or MetaCyc_GHZM_2075_MONOMER

2. Phosphoribosyl-ATP pyrophosphohydrolase, EC 3.6.1.31
   H(+) + diphosphate(3-) + 1-(5-phosphoribosyl)-5'-AMP <-> 1-(5-phospho-D-ribosyl)-ATP + H2O  (intracellular)
   Genes: SFV_2086 or MetaCyc_GHZM_2082_MONOMER

3. 5-Amino-2-oxopentanoate:2-oxoglutarate aminotransferase, EC 2.6.1.9
   3-(imidazol-4-yl)-2-oxopropyl phosphate(2-) + L-glutamate <-> L-histidinol phosphate(1-) + 2-oxoglutarate  (intracellular)
   Genes: SFV_2081 or MetaCyc_GHZM_2077_MONOMER

4. L-Histidinol-phosphate phosphohydrolase, EC 3.1.3.15
   L-histidinol(1+) + phosphate <-> L-histidinol phosphate(1-) + H2O  (intracellular)
   Genes: SFV_2082 or MetaCyc_GHZM_2078_MONOMER

5. D-erythro-1-(Imidazol-4-yl)glycerol 3-phosphate hydro-lyase, EC 4.2.1.19
   3-(imidazol-4-yl)-2-oxopropyl phosphate(2-) + H2O <-> D-erythro-1-(imidazol-4-yl)glycerol 3-phosphate(2-)  (intracellular)
   Genes: SFV_2082 or MetaCyc_GHZM_2078_MONOMER

6. R04558, EC 2.4.2.-, 4.1.3.-
   H(+) + D-erythro-1-(imidazol-4-yl)glycerol 3-phosphate(2-) + 5-amino-1-(5-phospho-D-ribosyl)imidazole-4-carboxamide(2-) + L-glutamate <-> 5-[(5-phospho-1-deoxy-D-ribulos-1-ylimino)methylamino]-1-(5-phospho-D-ribosyl)imidazole-4-carboxamide + L-glutamine zwitterion  (intracellular)
   Genes: SFV_2085 or SFV_2083 or MetaCyc_GHZM_2079_MONOMER or MetaCyc_GHZM_2081_MONOMER

7. N-(5'-Phospho-D-ribosylformimino)-5-amino-1- (5''-phospho-D-ribosyl)-4-imidazolecarboxamide ketol-isomerase, EC 5.3.1.16
   1-(5-phospho-D-ribosyl)-5-[(5-phospho-D-ribosylamino)methylideneamino]imidazole-4-carboxamide(4-) <-> 5-[(5-phospho-1-deoxy-D-ribulos-1-ylimino)methylamino]-1-(5-phospho-D-ribosyl)imidazole-4-carboxamide  (intracellular)
   Genes: SFV_2084 or MetaCyc_GHZM_2080_MONOMER

8. 1-(5-phospho-D-ribosyl)-AMP 1,6-hydrolase, EC 3.5.4.19
   1-(5-phospho-D-ribosyl)-5-[(5-phospho-D-ribosylamino)methylideneamino]imidazole-4-carboxamide(4-) <-> 1-(5-phosphoribosyl)-5'-AMP + H2O  (intracellular)
   Genes: SFV_2086 or MetaCyc_GHZM_2082_MONOMER

9. L-histidinal:NAD+ oxidoreductase, EC 1.1.1.23
   H2O + L-histidinal + NAD(+) <-> 2 H(+) + NADH(2-) + L-histidine zwitterion  (intracellular)
   Genes: SFV_2080 or MetaCyc_GHZM_2076_MONOMER

10. L-Histidinol:NAD+ oxidoreductase, EC 1.1.1.23
   H(+) + NADH(2-) + L-histidinal <-> L-histidinol(1+) + NAD(+)  (intracellular)
   Genes: SFV_2080 or MetaCyc_GHZM_2076_MONOMER

Genes: SFV_2079, MetaCyc_GHZM_2075_MONOMER, SFV_2080, MetaCyc_GHZM_2076_MONOMER, SFV_2082, MetaCyc_GHZM_2078_MONOMER, SFV_2081, MetaCyc_GHZM_2077_MONOMER, SFV_2084, MetaCyc_GHZM_2080_MONOMER, SFV_2086, MetaCyc_GHZM_2082_MONOMER, SFV_2085, SFV_2083, MetaCyc_GHZM_2079_MONOMER, MetaCyc_GHZM_2081_MONOMER

Subsystem: Histidine metabolism